2702.336 (emmamglass/Gardnerella_Pangenome): Valine, leucine and isoleucine biosynthesis
Organism: Gardnerella vaginalis
4 reactions and 3 genes.
The model file names no subsystems; reactions are grouped by the subsystem or pathway that their identifiers have in BiGG, VMH, KEGG or MetaCyc, so a group may be only a fragment of its pathway.
Gene identifiers with a prefix, such as gva:HMPREF0424_1311, appear to be sequence matches in KEGG and can belong to other species.

1. Valine--Pyruvate Aminotransferase (rxn29946_c), EC 2.6.1.66
   Pyruvate + L-Valine ⇌ L-Alanine + 3-Methyl-2-oxobutanoate  (cytosol)
   Genes: gva:HMPREF0424_1311 or gva:HMPREF0424_0819

2. Acetolactate Synthase (rxn27667_c), EC 2.2.1.6
   Pyruvate + H+ + 2-Oxobutyrate ⇌ CO2 + 2-Aceto-2-hydroxybutanoate  (cytosol)
   Genes: gva:HMPREF0424_1043

3. (S)-2-acetolactate pyruvate-lyase (carboxylating) (rxn30334_c), EC 2.2.1.6, 4.1.3.18
   2 Pyruvate + H+ → CO2 + (2S)-2-hydroxy-2-methyl-3-oxobutanoate  (cytosol)
   Genes: gva:HMPREF0424_1043

4. (S)-2-Acetolactate methylmutase (rxn32500_c), EC 1.1.1.86, 5.4.99.3
   (2S)-2-hydroxy-2-methyl-3-oxobutanoate ⇌ 2-Oxo-3-hydroxyisovalerate  (cytosol)

Genes: gva:HMPREF0424_1311, gva:HMPREF0424_0819, gva:HMPREF0424_1043